Genome-scale model of Yarrowia lipolytica W29 (yhong075-sketch/iyali26_gem): Transport, golgi
Organism: Yarrowia lipolytica
4 reactions and 3 genes.

1. GDP-mannose antiport
   GDP-alpha-D-mannose [cytoplasm] + GMP [Golgi apparatus] → GMP [cytoplasm] + GDP-alpha-D-mannose [Golgi apparatus]
   Genes: COBRAProtein767 [YALI1F28833g]

2. 1D-myo-inositol 1-phosphate transport
   1D-myo-inositol 1-phosphate [cytoplasm] ⇌ 1D-myo-inositol 1-phosphate [Golgi apparatus]

3. phosphatidylcholine transport
   phosphatidylcholine [Golgi apparatus] ⇌ phosphatidylcholine [cytoplasm]
   Genes: YALI1_E05004g [YALI1E05004g]

4. UDP-D-galactose transport
   UDP-D-galactose [cytoplasm] → UDP-D-galactose [Golgi apparatus]
   Genes: COBRAProtein995 [YALI1E27113g]